Pathway: Vitamin B6 metabolism - Pseudomonas sp. W03
KEGG pathway pswo00750
Organism: Pseudomonas sp. W03 (Prokaryotes > Bacteria > other Gammaproteobacteria > Pseudomonas)
Derived from the reference map by orthology, which does not show that the pathway is active here.
Class: Metabolism > Metabolism of cofactors and vitamins

## Pyridoxal phosphate biosynthesis, erythrose-4P => pyridoxal-P (module M00124, complete in this genome)
Step 1: D-Erythrose 4-phosphate <=> 4-Phospho-D-erythronate. D-Erythrose 4-phosphate + NAD+ + H2O <=> 4-Phospho-D-erythronate + NADH + H+ (R01825, EC 1.2.1.72). Catalysed by D-erythrose 4-phosphate dehydrogenase: epd (SD196_24935).
Step 2: 4-Phospho-D-erythronate <=> 2-Oxo-3-hydroxy-4-phosphobutanoate. 4-Phospho-D-erythronate + NAD+ <=> 2-Oxo-3-hydroxy-4-phosphobutanoate + NADH + H+ (R04210, EC 1.1.1.290). Catalysed by erythronate-4-phosphate dehydrogenase: pdxB (SD196_16205).
Step 3: 2-Oxo-3-hydroxy-4-phosphobutanoate <=> O-Phospho-4-hydroxy-L-threonine. O-Phospho-4-hydroxy-L-threonine + 2-Oxoglutarate <=> 2-Oxo-3-hydroxy-4-phosphobutanoate + L-Glutamate (R05085, EC 2.6.1.52). Catalysed by phosphoserine aminotransferase: serC (SD196_08445).
Step 4: O-Phospho-4-hydroxy-L-threonine => 2-Amino-3-oxo-4-phosphonooxybutyrate. O-Phospho-4-hydroxy-L-threonine + NAD+ <=> 2-Amino-3-oxo-4-phosphonooxybutyrate + NADH + H+ (R05681, EC 1.1.1.262). Catalysed by 4-hydroxythreonine-4-phosphate dehydrogenase: pdxA (SD196_02610).
Step 5: 2-Amino-3-oxo-4-phosphonooxybutyrate => 3-Amino-2-oxopropyl phosphate. 2-Amino-3-oxo-4-phosphonooxybutyrate <=> 3-Amino-2-oxopropyl phosphate + CO2 (R07406, EC 1.1.1.262). Catalysed by 4-hydroxythreonine-4-phosphate dehydrogenase: pdxA.
Step 6: 3-Amino-2-oxopropyl phosphate => Pyridoxine phosphate. 3-Amino-2-oxopropyl phosphate + 1-Deoxy-D-xylulose 5-phosphate <=> Pyridoxine phosphate + Orthophosphate + 2 H2O (R05838, EC 2.6.99.2). Catalysed by pyridoxine 5-phosphate synthase: pdxJ (SD196_06485).
Step 7: Pyridoxine phosphate => Pyridoxal phosphate. Pyridoxine phosphate + Oxygen <=> Hydrogen peroxide + Pyridoxal phosphate (R00278, EC 1.4.3.5). Catalysed by pyridoxamine 5'-phosphate oxidase: pdxH (SD196_07060).

## Further reactions
O-Phospho-4-hydroxy-L-threonine => 4-Hydroxy-L-threonine. O-Phospho-4-hydroxy-L-threonine + H2O <=> 4-Hydroxy-L-threonine + Orthophosphate (R05086, EC 4.2.3.1). Catalysed by threonine synthase: SD196_12235, thrC (SD196_20995).
Pyridoxal => Pyridoxal phosphate. ATP + Pyridoxal <=> ADP + Pyridoxal phosphate (R00174, EC 2.7.1.35). Catalysed by pyridoxine kinase: pdxY (SD196_27130).
Pyridoxine <=> Pyridoxal. Pyridoxine + Oxygen <=> Pyridoxal + Hydrogen peroxide (R01711, EC 1.4.3.5). Catalysed by pyridoxamine 5'-phosphate oxidase: pdxH.
Pyridoxine => Pyridoxine phosphate. ATP + Pyridoxine <=> ADP + Pyridoxine phosphate (R01909, EC 2.7.1.35). Catalysed by pyridoxine kinase: pdxY.
Pyridoxamine phosphate => Pyridoxal phosphate. Pyridoxamine phosphate + H2O + Oxygen <=> Pyridoxal phosphate + Ammonia + Hydrogen peroxide (R00277, EC 1.4.3.5). Catalysed by pyridoxamine 5'-phosphate oxidase: pdxH.
Pyridoxamine <=> Pyridoxal. Pyridoxamine + H2O + Oxygen <=> Pyridoxal + Ammonia + Hydrogen peroxide (R01710, EC 1.4.3.5). Catalysed by pyridoxamine 5'-phosphate oxidase: pdxH.
Pyridoxamine => Pyridoxamine phosphate. ATP + Pyridoxamine <=> ADP + Pyridoxamine phosphate (R02493, EC 2.7.1.35). Catalysed by pyridoxine kinase: pdxY.

## Modules complete in this genome
Pyridoxal phosphate biosynthesis, erythrose-4P => pyridoxal-P (M00124)
